A KEGG organism pathway
Organism: Rhizobium etli bv. mimosae IE4771 (Prokaryotes > Bacteria > Alphaproteobacteria > Rhizobium)
Derived from the reference map by orthology, which does not show that the pathway is active here.

[Reaction sequence 1]
(1) Uracil <=> 5,6-Dihydrouracil. 5,6-Dihydrouracil + NAD+ <=> Uracil + NADH + H+ (R00977, EC 1.3.1.1). Catalysed by dihydropyrimidine dehydrogenase (NAD+) subunit PreT: preT (IE4771_CH03549); dihydropyrimidine dehydrogenase (NAD+) subunit PreA: preA (IE4771_CH03550).
(2) 5,6-Dihydrouracil <=> 3-Ureidopropionate. 5,6-Dihydrouracil + H2O <=> 3-Ureidopropionate (R02269, EC 3.5.2.2). Catalysed by dihydropyrimidinase: dht (IE4771_CH03563).
(3) 3-Ureidopropionate <=> beta-Alanine. 3-Ureidopropionate + H2O <=> beta-Alanine + CO2 + Ammonia (R00905, EC 3.5.1.6). Catalysed by beta-ureidopropionase / N-carbamoyl-L-amino-acid hydrolase: IE4771_CH00387, amaB-2 (IE4771_CH03561), amaB-1 (IE4771_CH02250).
(4) New starting compound: Thymine => (R)-5,6-Dihydrothymine. (R)-5,6-Dihydrothymine + NAD+ <=> Thymine + NADH + H+ (R11026, EC 1.3.1.1). Catalysed by dihydropyrimidine dehydrogenase (NAD+) subunit PreT: preT; dihydropyrimidine dehydrogenase (NAD+) subunit PreA: preA.
(5) (R)-5,6-Dihydrothymine => (R)-3-Ureidoisobutyrate. (R)-5,6-Dihydrothymine + H2O <=> (R)-3-Ureidoisobutyrate (R03055, EC 3.5.2.2). Catalysed by dihydropyrimidinase: dht.
(6) (R)-3-Ureidoisobutyrate => (R)-3-Amino-2-methylpropanoate. (R)-3-Ureidoisobutyrate + H2O <=> (R)-3-Amino-2-methylpropanoate + CO2 + Ammonia (R04666, EC 3.5.1.6). Catalysed by beta-ureidopropionase / N-carbamoyl-L-amino-acid hydrolase: IE4771_CH00387, amaB-2, amaB-1.

[Further reactions]
- Propanoyl-CoA <=> Propenoyl-CoA. Electron-transferring flavoprotein + Propanoyl-CoA <=> Reduced electron-transferring flavoprotein + Propenoyl-CoA (R04432, EC 1.3.8.1). Catalysed by butyryl-CoA dehydrogenase: IE4771_PE00069.
- Propenoyl-CoA <=> 3-Hydroxypropionyl-CoA. 3-Hydroxypropionyl-CoA <=> Propenoyl-CoA + H2O (R03045, EC 4.2.1.17). Catalysed by enoyl-CoA hydratase: fadB (IE4771_CH00393); 3-hydroxyacyl-CoA dehydrogenase / enoyl-CoA hydratase / 3-hydroxybutyryl-CoA epimerase: fadJ (IE4771_CH00626).
- 3-Oxopropanoate => Acetyl-CoA. 3-Oxopropanoate + CoA + NAD+ <=> Acetyl-CoA + CO2 + NADH + H+ (R00705, EC 1.2.1.18, 1.2.1.27). Catalysed by malonate-semialdehyde dehydrogenase (acetylating) / methylmalonate-semialdehyde dehydrogenase: iolA (IE4771_CH00786).
- 3-Oxopropanoate => Acetyl-CoA. 3-Oxopropanoate + CoA + NADP+ <=> Acetyl-CoA + CO2 + NADPH + H+ (R00706, EC 1.2.1.18). Catalysed by malonate-semialdehyde dehydrogenase (acetylating) / methylmalonate-semialdehyde dehydrogenase: iolA.
- 3-Oxopropanoate <=> beta-Alanine. L-Alanine + 3-Oxopropanoate <=> Pyruvate + beta-Alanine (R00907, EC 2.6.1.18). Catalysed by beta-alanine--pyruvate transaminase: IE4771_CH03349, IE4771_PD00564, IE4771_PD00494.
- beta-Alanine <=> 3-Oxopropanoate. beta-Alanine + 2-Oxoglutarate <=> 3-Oxopropanoate + L-Glutamate (R00908, EC 2.6.1.19). Catalysed by 4-aminobutyrate aminotransferase: gabT (IE4771_CH00107).
- beta-Alanine => Pantothenate. ATP + (R)-Pantoate + beta-Alanine <=> AMP + Diphosphate + Pantothenate (R02473, EC 6.3.2.1). Catalysed by pantoate--beta-alanine ligase: panC (IE4771_PD00001).
- Malonyl-CoA => Acetyl-CoA. Malonyl-CoA <=> Acetyl-CoA + CO2 (R00233, EC 4.1.1.9). Catalysed by malonyl-CoA decarboxylase: IE4771_CH00963.
- 3-Aminopropanal => beta-Alanine. 3-Aminopropanal + NAD+ + H2O <=> beta-Alanine + NADH + H+ (R00904, EC 1.2.1.3). Catalysed by aldehyde dehydrogenase (NAD+): IE4771_PD00350, IE4771_PD00611.
- 4-Aminobutyraldehyde => 4-Aminobutanoate. 4-Aminobutyraldehyde + NAD+ + H2O <=> 4-Aminobutanoate + NADH + H+ (R02549, EC 1.2.1.19, 1.2.1.3). Catalysed by aldehyde dehydrogenase (NAD+): IE4771_PD00350, IE4771_PD00611; aminobutyraldehyde dehydrogenase: prr (IE4771_CH03991).

Name of this pathway: beta-Alanine metabolism - Rhizobium etli bv. mimosae IE4771
KEGG pathway rei00410
Class: Metabolism > Metabolism of other amino acids

[Modules complete in this genome]
- Pyrimidine degradation, uracil => beta-alanine, thymine => 3-aminoisobutanoate (M00046)
